One subsystem of Model Exported from COBRA Toolbox (emilpaulitz/PCM), a genome-scale metabolic model of an organism or community that the file does not name: 88 reactions and 12 genes.

- 2 Geranylgeranyl_diphosphate -> Diphosphate, Pyrophosphate + Prephytoene diphosphate in the chloroplast. geranylgeranyl-diphosphate:geranylgeranyl-diphosphate geranylgeranyltransferase (prephytoene-diphosphate-forming); 2.5.2.32 (EC 2.5.1.32, 2.5.1.148), encoded by ATAre_6_5G24860.
- Diphosphate, Pyrophosphate + Prephytoene diphosphate -> 2 Geranylgeranyl_diphosphate in the chloroplast. geranylgeranyl-diphosphate:geranylgeranyl-diphosphate geranylgeranyltransferase (prephytoene-diphosphate-forming); 2.5.2.32 (reversible) (EC 2.5.1.32, 2.5.1.148), encoded by ATAre_6_5G24860.
- Diphosphate, Pyrophosphate + 15-cis-Phytoene -> Prephytoene diphosphate in the chloroplast. prephytoene diphosphate:geranylgeranyl-diphosphate geranylgeranyltransferase; 2.5.2.32 (reversible), encoded by ATAre_6_5G24860.
- Prephytoene diphosphate -> Diphosphate, Pyrophosphate + 15-cis-Phytoene in the chloroplast. prephytoene diphosphate:geranylgeranyl-diphosphate geranylgeranyltransferase; 2.5.2.32, encoded by ATAre_6_5G24860.
- Diphosphate, Pyrophosphate + all-trans-Phytoene -> Prephytoene diphosphate in the chloroplast. prephytoene diphosphate:geranylgeranyl-diphosphate geranylgeranyltransferase; 2.5.2.32 (reversible) (EC 2.5.1.32), encoded by ATAre_6_5G24860.
- Prephytoene diphosphate -> Diphosphate, Pyrophosphate + all-trans-Phytoene in the chloroplast. prephytoene diphosphate:geranylgeranyl-diphosphate geranylgeranyltransferase; 2.5.2.32 (EC 2.5.1.32), encoded by ATAre_6_5G24860.
- all-trans-Phytoene + Nicotinamide adenine dinucleotide -> Nicotinamide adenine dinucleotide - reduced + H+, proton + all-trans-Phytofluene in the chloroplast. 15-cis-phytoene:plastoquinone oxidoreductase (EC 1.3.5.5), encoded by ATAre_6_4G21300.
- Nicotinamide adenine dinucleotide - reduced + H+, proton + all-trans-Phytofluene -> all-trans-Phytoene + Nicotinamide adenine dinucleotide in the chloroplast. 15-cis-phytoene:plastoquinone oxidoreductase (reversible) (EC 1.3.5.5), encoded by ATAre_6_4G21300.
- Nicotinamide adenine dinucleotide - reduced + H+, proton + all-trans-zeta-Carotene -> all-trans-Phytofluene + Nicotinamide adenine dinucleotide in the chloroplast. 15-cis-phytoene:acceptor oxidoreductase (reversible) (EC 1.3.5.5, 1.3.99.30), encoded by ATAre_6_4G21300.
- all-trans-Phytofluene + Nicotinamide adenine dinucleotide -> Nicotinamide adenine dinucleotide - reduced + H+, proton + all-trans-zeta-Carotene in the chloroplast. 15-cis-phytoene:acceptor oxidoreductase (EC 1.3.5.5, 1.3.99.30), encoded by ATAre_6_4G21300.
- Nicotinamide adenine dinucleotide - reduced + O2, oxygen + H+, proton + all-trans-zeta-Carotene -> 2 H2O, water + all-trans-Neurosporene + Nicotinamide adenine dinucleotide in the chloroplast. zeta-Carotene, hydrogen-donor:oxygen oxidoreductase (EC 1.3.5.6, 1.3.99.30), no gene assigned.
- 2 H2O, water + all-trans-Neurosporene + Nicotinamide adenine dinucleotide -> Nicotinamide adenine dinucleotide - reduced + O2, oxygen + H+, proton + all-trans-zeta-Carotene in the chloroplast. zeta-Carotene, hydrogen-donor:oxygen oxidoreductase (reversible) (EC 1.3.5.6, 1.3.99.30), no gene assigned.
- Nicotinamide adenine dinucleotide - reduced + O2, oxygen + H+, proton + all-trans-Neurosporene -> 2 H2O, water + Lycopene + Nicotinamide adenine dinucleotide in the chloroplast. Neurosporene, hydrogen-donor:oxygen oxidoreductase (EC 1.3.5.6, 1.3.99.30), no gene assigned.
- 2 H2O, water + Lycopene + Nicotinamide adenine dinucleotide -> Nicotinamide adenine dinucleotide - reduced + O2, oxygen + H+, proton + all-trans-Neurosporene in the chloroplast. Neurosporene, hydrogen-donor:oxygen oxidoreductase (reversible) (EC 1.3.5.6, 1.3.99.30), no gene assigned.
- O2, oxygen + 2 H+, proton + 2 Reduced ferredoxin + Zeaxanthin -> H2O, water + 2 Oxidized ferredoxin + Antheraxanthin in the chloroplast. zeaxanthin,NADH:oxygen oxidoreductase (EC 1.14.15.21), encoded by ATAre_6_5G65090.
- H2O, water + 2 Oxidized ferredoxin + Zeinoxanthin -> O2, oxygen + 2 H+, proton + 2 Reduced ferredoxin + alpha-Carotene in the chloroplast. alpha-carotene,reduced ferredoxin [iron-sulfur] cluster:oxygen 3-oxidoreductase (reversible) (EC 1.14.15.24), encoded by ATAre_6_4G32650.
- O2, oxygen + 2 H+, proton + 2 Reduced ferredoxin + Antheraxanthin -> H2O, water + 2 Oxidized ferredoxin + Violaxanthin in the chloroplast. zeaxanthin,NADH:oxygen oxidoreductase (EC 1.14.15.21), encoded by ATAre_6_5G65090.
- H2O, water + 2 Oxidized ferredoxin + Zeinoxanthin -> O2, oxygen + 2 H+, proton + 2 Reduced ferredoxin + alpha-Carotene in the chloroplast. alpha-carotene,reduced ferredoxin [iron-sulfur] cluster:oxygen 3-oxidoreductase (reversible) (EC 1.14.15.24), encoded by ATAre_6_5G50840.
- O2, oxygen + 9-cis-Violaxanthin -> Xanthoxin + C25-Epoxy-apo-aldehyde in the chloroplast. 9-cis-Violaxanthin:9-cis-epoxycarotenoid dioxygenase, encoded by ATAre_6_1G69860.
- Xanthoxin + C25-Epoxy-apo-aldehyde -> O2, oxygen + 9-cis-Violaxanthin in the chloroplast. 9-cis-Violaxanthin:9-cis-epoxycarotenoid dioxygenase (reversible), encoded by ATAre_6_1G69860.
- O2, oxygen + 9-cis-Violaxanthin -> Xanthoxin + C25-Epoxy-apo-aldehyde in the chloroplast. 9-cis-Violaxanthin:9-cis-epoxycarotenoid dioxygenase, encoded by ATAre_6_3G23450.
- Xanthoxin + C25-Epoxy-apo-aldehyde -> O2, oxygen + 9-cis-Violaxanthin in the chloroplast. 9-cis-Violaxanthin:9-cis-epoxycarotenoid dioxygenase (reversible), encoded by ATAre_6_3G23450.
- O2, oxygen + 9-cis-Violaxanthin -> Xanthoxin + C25-Epoxy-apo-aldehyde in the chloroplast. 9-cis-Violaxanthin:9-cis-epoxycarotenoid dioxygenase, encoded by ATAre_6_4G25760.
- Xanthoxin + C25-Epoxy-apo-aldehyde -> O2, oxygen + 9-cis-Violaxanthin in the chloroplast. 9-cis-Violaxanthin:9-cis-epoxycarotenoid dioxygenase (reversible), encoded by ATAre_6_4G25760.
- O2, oxygen + 2 H+, proton + 2 Reduced ferredoxin + alpha-Carotene -> H2O, water + 2 Oxidized ferredoxin + Zeinoxanthin in the chloroplast. alpha-carotene,reduced ferredoxin [iron-sulfur] cluster:oxygen 3-oxidoreductase (EC 1.14.15.24), encoded by ATAre_6_4G32650.
- H2O, water + [Oxidized NADPH---hemoprotein reductase] + Lutein -> O2, oxygen + H+, proton + [Reduced NADPH---hemoprotein reductase] + Zeinoxanthin in the chloroplast. zeinoxanthin,[reduced NADPH---hemoprotein reductase]:oxygen oxidoreductase (3-hydroxylating) (reversible) (EC 1.14.14.158), encoded by ATAre_6_3G48300.
- O2, oxygen + 2 H+, proton + 2 Reduced ferredoxin + alpha-Carotene -> H2O, water + 2 Oxidized ferredoxin + Zeinoxanthin in the chloroplast. alpha-carotene,reduced ferredoxin [iron-sulfur] cluster:oxygen 3-oxidoreductase (EC 1.14.15.24), encoded by ATAre_6_5G50840.
- H2O, water + 2 Oxidized ferredoxin + 3'-Hydroxyechinenone -> O2, oxygen + 2 H+, proton + 2 Reduced ferredoxin + Echinenone in the chloroplast. echinenone,reduced ferredoxin [iron-sulfur] cluster:oxygen 3-oxidoreductase (reversible) (EC 1.14.15.24), encoded by ATAre_6_4G32650.
- O2, oxygen + H+, proton + [Reduced NADPH---hemoprotein reductase] + Zeinoxanthin -> H2O, water + [Oxidized NADPH---hemoprotein reductase] + Lutein in the chloroplast. zeinoxanthin,[reduced NADPH---hemoprotein reductase]:oxygen oxidoreductase (3-hydroxylating) (EC 1.14.14.158), encoded by ATAre_6_3G48300.
- H2O, water + 2 Oxidized ferredoxin + 3'-Hydroxyechinenone -> O2, oxygen + 2 H+, proton + 2 Reduced ferredoxin + Echinenone in the chloroplast. echinenone,reduced ferredoxin [iron-sulfur] cluster:oxygen 3-oxidoreductase (reversible) (EC 1.14.15.24), encoded by ATAre_6_5G50840.
- O2, oxygen + 2 H+, proton + 2 Reduced ferredoxin + beta-Carotene -> H2O, water + 2 Oxidized ferredoxin + beta-Cryptoxanthin in the chloroplast. beta-carotene,reduced ferredoxin [iron-sulfur] cluster:oxygen 3-oxidoreductase (EC 1.14.15.24), encoded by ATAre_6_4G32650.
- H2O, water + 2 Oxidized ferredoxin + 3-Hydroxyechinenone -> O2, oxygen + 2 H+, proton + 2 Reduced ferredoxin + Echinenone in the chloroplast. echinenone,reduced ferredoxin [iron-sulfur] cluster:oxygen 3-oxidoreductase (reversible) (EC 1.14.15.24), encoded by ATAre_6_4G32650.
- O2, oxygen + 2 H+, proton + 2 Reduced ferredoxin + beta-Carotene -> H2O, water + 2 Oxidized ferredoxin + beta-Cryptoxanthin in the chloroplast. beta-carotene,reduced ferredoxin [iron-sulfur] cluster:oxygen 3-oxidoreductase (EC 1.14.15.24), encoded by ATAre_6_5G50840.
- H2O, water + 2 Oxidized ferredoxin + 3-Hydroxyechinenone -> O2, oxygen + 2 H+, proton + 2 Reduced ferredoxin + Echinenone in the chloroplast. echinenone,reduced ferredoxin [iron-sulfur] cluster:oxygen 3-oxidoreductase (reversible) (EC 1.14.15.24), encoded by ATAre_6_5G50840.
- O2, oxygen + 2 H+, proton + 2 Reduced ferredoxin + beta-Cryptoxanthin -> H2O, water + 2 Oxidized ferredoxin + Zeaxanthin in the chloroplast. beta-cryptoxanthin,reduced ferredoxin [iron-sulfur] cluster:oxygen 3-oxidoreductase (EC 1.14.15.24), encoded by ATAre_6_4G32650.
- H2O, water + 2 Oxidized ferredoxin + Phoenicoxanthin -> O2, oxygen + 2 H+, proton + 2 Reduced ferredoxin + Canthaxanthin in the chloroplast. canthaxanthin,reduced ferredoxin [iron-sulfur] cluster:oxygen 3-oxidoreductase (reversible), encoded by ATAre_6_4G32650.
- O2, oxygen + 2 H+, proton + 2 Reduced ferredoxin + beta-Cryptoxanthin -> H2O, water + 2 Oxidized ferredoxin + Zeaxanthin in the chloroplast. beta-cryptoxanthin,reduced ferredoxin [iron-sulfur] cluster:oxygen 3-oxidoreductase (EC 1.14.15.24), encoded by ATAre_6_5G50840.
- H2O, water + 2 Oxidized ferredoxin + Phoenicoxanthin -> O2, oxygen + 2 H+, proton + 2 Reduced ferredoxin + Canthaxanthin in the chloroplast. canthaxanthin,reduced ferredoxin [iron-sulfur] cluster:oxygen 3-oxidoreductase (reversible), encoded by ATAre_6_5G50840.
- O2, oxygen + 2 H+, proton + 2 Reduced ferredoxin + Echinenone -> H2O, water + 2 Oxidized ferredoxin + 3'-Hydroxyechinenone in the chloroplast. echinenone,reduced ferredoxin [iron-sulfur] cluster:oxygen 3-oxidoreductase (EC 1.14.15.24), encoded by ATAre_6_4G32650.
- H2O, water + 2 Oxidized ferredoxin + Adonixanthin -> O2, oxygen + 2 H+, proton + 2 Reduced ferredoxin + 3'-Hydroxyechinenone in the chloroplast. 3'-hydroxyechinenone,reduced ferredoxin [iron-sulfur] cluster:oxygen 3-oxidoreductase (reversible) (EC 1.14.15.24), encoded by ATAre_6_4G32650.
- O2, oxygen + 2 H+, proton + 2 Reduced ferredoxin + Echinenone -> H2O, water + 2 Oxidized ferredoxin + 3'-Hydroxyechinenone in the chloroplast. echinenone,reduced ferredoxin [iron-sulfur] cluster:oxygen 3-oxidoreductase (EC 1.14.15.24), encoded by ATAre_6_5G50840.
- H2O, water + 2 Oxidized ferredoxin + Adonixanthin -> O2, oxygen + 2 H+, proton + 2 Reduced ferredoxin + 3'-Hydroxyechinenone in the chloroplast. 3'-hydroxyechinenone,reduced ferredoxin [iron-sulfur] cluster:oxygen 3-oxidoreductase (reversible) (EC 1.14.15.24), encoded by ATAre_6_5G50840.
- O2, oxygen + 2 H+, proton + 2 Reduced ferredoxin + Echinenone -> H2O, water + 2 Oxidized ferredoxin + 3-Hydroxyechinenone in the chloroplast. echinenone,reduced ferredoxin [iron-sulfur] cluster:oxygen 3-oxidoreductase (EC 1.14.15.24), encoded by ATAre_6_4G32650.
- H2O, water + 2 Oxidized ferredoxin + Adonixanthin -> O2, oxygen + 2 H+, proton + 2 Reduced ferredoxin + 3-Hydroxyechinenone in the chloroplast. 3-hydroxyechinenone,reduced ferredoxin [iron-sulfur] cluster:oxygen 3-oxidoreductase (reversible) (EC 1.14.15.24), encoded by ATAre_6_4G32650.
- O2, oxygen + 2 H+, proton + 2 Reduced ferredoxin + Echinenone -> H2O, water + 2 Oxidized ferredoxin + 3-Hydroxyechinenone in the chloroplast. echinenone,reduced ferredoxin [iron-sulfur] cluster:oxygen 3-oxidoreductase (EC 1.14.15.24), encoded by ATAre_6_5G50840.
- H2O, water + 2 Oxidized ferredoxin + Adonixanthin -> O2, oxygen + 2 H+, proton + 2 Reduced ferredoxin + 3-Hydroxyechinenone in the chloroplast. 3-hydroxyechinenone,reduced ferredoxin [iron-sulfur] cluster:oxygen 3-oxidoreductase (reversible) (EC 1.14.15.24), encoded by ATAre_6_5G50840.
- O2, oxygen + 2 H+, proton + 2 Reduced ferredoxin + Canthaxanthin -> H2O, water + 2 Oxidized ferredoxin + Phoenicoxanthin in the chloroplast. canthaxanthin,reduced ferredoxin [iron-sulfur] cluster:oxygen 3-oxidoreductase, encoded by ATAre_6_4G32650.
- H2O, water + 2 Oxidized ferredoxin + Astaxanthin -> O2, oxygen + 2 H+, proton + 2 Reduced ferredoxin + Phoenicoxanthin in the chloroplast. phoenicoxanthin,reduced ferredoxin [iron-sulfur] cluster:oxygen 3'-oxidoreductase (reversible), encoded by ATAre_6_4G32650.
- O2, oxygen + 2 H+, proton + 2 Reduced ferredoxin + Canthaxanthin -> H2O, water + 2 Oxidized ferredoxin + Phoenicoxanthin in the chloroplast. canthaxanthin,reduced ferredoxin [iron-sulfur] cluster:oxygen 3-oxidoreductase, encoded by ATAre_6_5G50840.
- H2O, water + 2 Oxidized ferredoxin + Astaxanthin -> O2, oxygen + 2 H+, proton + 2 Reduced ferredoxin + Phoenicoxanthin in the chloroplast. phoenicoxanthin,reduced ferredoxin [iron-sulfur] cluster:oxygen 3'-oxidoreductase (reversible), encoded by ATAre_6_5G50840.
- O2, oxygen + 2 H+, proton + 2 Reduced ferredoxin + 3'-Hydroxyechinenone -> H2O, water + 2 Oxidized ferredoxin + Adonixanthin in the chloroplast. 3'-hydroxyechinenone,reduced ferredoxin [iron-sulfur] cluster:oxygen 3-oxidoreductase (EC 1.14.15.24), encoded by ATAre_6_4G32650.
- H2O, water + [Oxidized NADPH---hemoprotein reductase] + alpha-Cryptoxanthin -> O2, oxygen + H+, proton + [Reduced NADPH---hemoprotein reductase] + alpha-Carotene in the chloroplast. alpha-carotene,[reduced NADPH---hemoprotein reductase]:oxygen oxidoreductase (3-hydroxylating) (reversible) (EC 1.14.14.158), encoded by ATAre_6_3G48300.
- O2, oxygen + 2 H+, proton + 2 Reduced ferredoxin + 3'-Hydroxyechinenone -> H2O, water + 2 Oxidized ferredoxin + Adonixanthin in the chloroplast. 3'-hydroxyechinenone,reduced ferredoxin [iron-sulfur] cluster:oxygen 3-oxidoreductase (EC 1.14.15.24), encoded by ATAre_6_5G50840.
- H2O, water + 2 Oxidized ferredoxin + Lutein -> O2, oxygen + 2 H+, proton + 2 Reduced ferredoxin + alpha-Cryptoxanthin in the chloroplast. alpha-cryptoxanthin,reduced ferredoxin [iron-sulfur] cluster:oxygen 3-oxidoreductase (reversible) (EC 1.14.15.24), encoded by ATAre_6_4G32650.
- O2, oxygen + 2 H+, proton + 2 Reduced ferredoxin + 3-Hydroxyechinenone -> H2O, water + 2 Oxidized ferredoxin + Adonixanthin in the chloroplast. 3-hydroxyechinenone,reduced ferredoxin [iron-sulfur] cluster:oxygen 3-oxidoreductase (EC 1.14.15.24), encoded by ATAre_6_4G32650.
- H2O, water + 2 Oxidized ferredoxin + Lutein -> O2, oxygen + 2 H+, proton + 2 Reduced ferredoxin + alpha-Cryptoxanthin in the chloroplast. alpha-cryptoxanthin,reduced ferredoxin [iron-sulfur] cluster:oxygen 3-oxidoreductase (reversible) (EC 1.14.15.24), encoded by ATAre_6_5G50840.
- O2, oxygen + 2 H+, proton + 2 Reduced ferredoxin + 3-Hydroxyechinenone -> H2O, water + 2 Oxidized ferredoxin + Adonixanthin in the chloroplast. 3-hydroxyechinenone,reduced ferredoxin [iron-sulfur] cluster:oxygen 3-oxidoreductase (EC 1.14.15.24), encoded by ATAre_6_5G50840.
- O2, oxygen + 2 H+, proton + 2 Reduced ferredoxin + Phoenicoxanthin -> H2O, water + 2 Oxidized ferredoxin + Astaxanthin in the chloroplast. phoenicoxanthin,reduced ferredoxin [iron-sulfur] cluster:oxygen 3'-oxidoreductase, encoded by ATAre_6_4G32650.
- O2, oxygen + 2 H+, proton + 2 Reduced ferredoxin + Phoenicoxanthin -> H2O, water + 2 Oxidized ferredoxin + Astaxanthin in the chloroplast. phoenicoxanthin,reduced ferredoxin [iron-sulfur] cluster:oxygen 3'-oxidoreductase, encoded by ATAre_6_5G50840.
- O2, oxygen + H+, proton + [Reduced NADPH---hemoprotein reductase] + alpha-Carotene -> H2O, water + [Oxidized NADPH---hemoprotein reductase] + alpha-Cryptoxanthin in the chloroplast. alpha-carotene,[reduced NADPH---hemoprotein reductase]:oxygen oxidoreductase (3-hydroxylating) (EC 1.14.14.158), encoded by ATAre_6_3G48300.
- Nicotinamide adenine dinucleotide phosphate - reduced + [Oxidized NADPH---hemoprotein reductase] -> Nicotinamide adenine dinucleotide phosphate + [Reduced NADPH---hemoprotein reductase] in the chloroplast. cytochrome P-450 reductase (EC 1.6.2.4), no gene assigned. Probably in the ER; noother way to reduce this compound was found
- Nicotinamide adenine dinucleotide phosphate + [Reduced NADPH---hemoprotein reductase] -> Nicotinamide adenine dinucleotide phosphate - reduced + [Oxidized NADPH---hemoprotein reductase] in the chloroplast. cytochrome P-450 reductase (reversible) (EC 1.6.2.4), no gene assigned. Probably in the ER; noother way to reduce this compound was found
- O2, oxygen + 2 H+, proton + 2 Reduced ferredoxin + alpha-Cryptoxanthin -> H2O, water + 2 Oxidized ferredoxin + Lutein in the chloroplast. alpha-cryptoxanthin,reduced ferredoxin [iron-sulfur] cluster:oxygen 3-oxidoreductase (EC 1.14.15.24), encoded by ATAre_6_4G32650.
- O2, oxygen + 2 H+, proton + 2 Reduced ferredoxin + alpha-Cryptoxanthin -> H2O, water + 2 Oxidized ferredoxin + Lutein in the chloroplast. alpha-cryptoxanthin,reduced ferredoxin [iron-sulfur] cluster:oxygen 3-oxidoreductase (EC 1.14.15.24), encoded by ATAre_6_5G50840.
- O2, oxygen + 9-cis-Epoxycarotenoid -> Xanthoxin + 12'-apo-Carotenal in the chloroplast. 9-cis-epoxycarotenoid 11,12-dioxygenase, encoded by ATAre_6_1G69860.
- Xanthoxin + 12'-apo-Carotenal -> O2, oxygen + 9-cis-Epoxycarotenoid in the chloroplast. 9-cis-epoxycarotenoid 11,12-dioxygenase (reversible), encoded by ATAre_6_1G69860.
- O2, oxygen + 9-cis-Epoxycarotenoid -> Xanthoxin + 12'-apo-Carotenal in the chloroplast. 9-cis-epoxycarotenoid 11,12-dioxygenase, encoded by ATAre_6_3G23450.
- Xanthoxin + 12'-apo-Carotenal -> O2, oxygen + 9-cis-Epoxycarotenoid in the chloroplast. 9-cis-epoxycarotenoid 11,12-dioxygenase (reversible), encoded by ATAre_6_3G23450.
- O2, oxygen + 9-cis-Epoxycarotenoid -> Xanthoxin + 12'-apo-Carotenal in the chloroplast. 9-cis-epoxycarotenoid 11,12-dioxygenase, encoded by ATAre_6_4G25760.
- Xanthoxin + 12'-apo-Carotenal -> O2, oxygen + 9-cis-Epoxycarotenoid in the chloroplast. 9-cis-epoxycarotenoid 11,12-dioxygenase (reversible), encoded by ATAre_6_4G25760.
- 2 O2, oxygen + 4 H+, proton + 4 Reduced ferredoxin + beta-Carotene -> 2 H2O, water + 4 Oxidized ferredoxin + Zeaxanthin in the chloroplast. beta-carotene,reduced ferredoxin [iron-sulfur] cluster:oxygen 3-oxidoreductase (EC 1.14.15.24), encoded by ATAre_6_4G32650.
- 2 O2, oxygen + 4 H+, proton + 4 Reduced ferredoxin + Zeaxanthin -> 2 H2O, water + 4 Oxidized ferredoxin + Violaxanthin in the chloroplast. zeaxanthin,NADH:oxygen oxidoreductase (EC 1.14.15.21), encoded by ATAre_6_5G65090.
- Ascorbate + Violaxanthin -> H2O, water + Dehydroascorbate + Antheraxanthin in the chloroplast. violaxanthin:ascorbate oxidoreductase (EC 1.23.5.1), encoded by ATAre_6_1G17340.
- Ascorbate + Antheraxanthin -> H2O, water + Dehydroascorbate + Zeaxanthin in the chloroplast. antheraxanthin:ascorbate oxidoreductase (EC 1.23.5.1), encoded by ATAre_6_1G17340.
- 2 O2, oxygen + 4 H+, proton + 4 Reduced ferredoxin + beta-Carotene -> 2 H2O, water + 4 Oxidized ferredoxin + Zeaxanthin in the chloroplast. beta-carotene,reduced ferredoxin [iron-sulfur] cluster:oxygen 3-oxidoreductase (EC 1.14.15.24), encoded by ATAre_6_5G50840.
- Lycopene -> gamma-carotene in the chloroplast. carotenoid beta-end group lyase (decyclizing) (EC 5.5.1.19), no gene assigned.
- gamma-carotene -> beta-Carotene in the chloroplast. carotenoid beta-end group lyase (decyclizing) (EC 5.5.1.19), no gene assigned.
- Lycopene -> delta-Carotene in the chloroplast. carotenoid psi-end group lyase (decyclizing); 5.5.1.18, encoded by ATAre_6_5G55190.
- delta-Carotene -> alpha-Carotene in the chloroplast. carotenoid beta-end group lyase (decyclizing); 5.5.1.19, no gene assigned.
- delta-Carotene -> epsilon-Carotene in the chloroplast. carotenoid psi-end group lyase (decyclizing); 5.5.1.18, encoded by ATAre_6_5G55190.
- epsilon-Carotene -> delta-Carotene in the chloroplast. carotenoid psi-end group lyase (decyclizing); 5.5.1.18 (reversible), encoded by ATAre_6_5G55190.
- all-trans-Neurosporene -> alpha-Zeacarotene in the chloroplast. carotenoid psi-end group lyase (decyclizing); 5.5.1.18, encoded by ATAre_6_5G55190.
- alpha-Zeacarotene -> all-trans-Neurosporene in the chloroplast. carotenoid psi-end group lyase (decyclizing); 5.5.1.18 (reversible), encoded by ATAre_6_5G55190.
- 15-cis-Phytoene + 2 Plastoquinone-9 -> 2 Plastoquinol-9 + 9,15,9'-tricis-zeta-Carotene in the chloroplast. 15-cis-phytoene:plastoquinone oxidoreductase (EC 1.3.5.5), encoded by ATAre_6_4G21300.
- 9,15,9'-tricis-zeta-Carotene -> 9,9'-dicis-zeta-Carotene in the chloroplast. 9,15,9'-tricis-zeta-carotene cis-trans-isomerase, encoded by ATAre_6_1G19650.
- 9,9'-dicis-zeta-Carotene -> 9,15,9'-tricis-zeta-Carotene in the chloroplast. 9,15,9'-tricis-zeta-carotene cis-trans-isomerase (reversible), encoded by ATAre_6_1G19650.
- 15-cis-Phytoene + Plastoquinone-9 -> Plastoquinol-9 + 15,9'-dicis-Phytofluene in the chloroplast. 15-cis-phytoene:plastoquinone oxidoreductase (EC 1.3.5.5), encoded by ATAre_6_4G21300.
- Plastoquinone-9 + 15,9'-dicis-Phytofluene -> Plastoquinol-9 + 9,15,9'-tricis-zeta-Carotene in the chloroplast. 15,9'-dicis-phytofluene:plastoquinone oxidoreductase (EC 1.3.5.5), encoded by ATAre_6_4G21300.

Genes: ATAre_6_5G24860, ATAre_6_4G21300, ATAre_6_5G65090, ATAre_6_1G69860, ATAre_6_3G23450, ATAre_6_4G25760, ATAre_6_5G55190, ATAre_6_1G17340, ATAre_6_4G32650, ATAre_6_5G50840, ATAre_6_3G48300, ATAre_6_1G19650

Subsystem: Carotenoid metabolism